One subsystem of KBase model GCF_000014145.1, a genome-scale metabolic model of Cytophaga hutchinsonii ATCC 33406: 9 reactions and 5 genes.
The model file names no subsystems; reactions are grouped by the subsystem or pathway that their identifiers have in BiGG, VMH, KEGG or MetaCyc, so a group may be only a fragment of its pathway.

- D-Ribulose5-phosphate → Formate + H+ + 3-4-dihydroxy-2-butanone4-phosphate in the cytosol. D-ribulose 5-phosphate formate-lyase (L-3,4-dihydroxybutan-2-one 4-phosphate-forming) (EC 4.1.99.12), encoded by CHU_RS04525.
- 4--1-D-Ribitylamino-5-aminouracil + 3-4-dihydroxy-2-butanone4-phosphate ⇌ 2 H2O + Phosphate + H+ + 6-7-Dimethyl-8--1-D-ribityllumazine in the cytosol. 5-amino-6-(D-ribitylamino)uracil butanedionetransferase (EC 2.5.1.78), encoded by CHU_RS18070.
- H+ + 2 6-7-Dimethyl-8--1-D-ribityllumazine → Riboflavin + 4--1-D-Ribitylamino-5-aminouracil in the cytosol. 6,7-Dimethyl-8-(1-D-ribityl)lumazine:6,7-dimethyl-8-(1-D-ribityl)lumazine 2,3-butanediyltransferase (EC 2.5.1.9), encoded by CHU_RS09430.
- ATP + Riboflavin ⇌ ADP + FMN + H+ in the cytosol. ATP:riboflavin 5'-phosphotransferase (EC 2.7.1.26), encoded by CHU_RS04605.
- ATP + FMN → PPi + FAD in the cytosol. ATP:FMN adenylyltransferase (EC 2.7.7.2), encoded by CHU_RS04605.
- 3 H2O + GTP → PPi + Formate + 3 H+ + 2,5-Diamino-6-(5'-phosphoribosylamino)-4-pyrimidineone in the cytosol. GTP 7,8-8,9-dihydrolase (diphosphate-forming) (EC 3.5.4.25), encoded by CHU_RS04525.
- H2O + H+ + 2,5-Diamino-6-(5'-phosphoribosylamino)-4-pyrimidineone → NH3 + 5-Amino-6--5-phosphoribosylaminouracil in the cytosol. 2,5-Diamino-6-hydroxy-4-(5-phosphoribosylamino)-pyrimidine 2-aminohydrolase (EC 3.5.4.26), encoded by CHU_RS01060.
- NADP + 5-Amino-6--5-phosphoribitylaminouracil ⇌ NADPH + H+ + 5-Amino-6--5-phosphoribosylaminouracil in the cytosol. 5-amino-6-(5-phosphoribitylamino)uracil:NADP+ 1'-oxidoreductase (EC 1.1.1.193), encoded by CHU_RS01060.
- H2O + 5-Amino-6--5-phosphoribitylaminouracil → Phosphate + 4--1-D-Ribitylamino-5-aminouracil in the cytosol. pyrimidine phosphatase (EC 3.1.3.-, 3.1.3.104), no gene assigned.

Genes: CHU_RS04525, CHU_RS04605, CHU_RS18070, CHU_RS09430, CHU_RS01060

Subsystem: Riboflavin metabolism